Lightreactions in an organism or community that the file does not name (part 25 of 52)
Subsystem of Model Exported from COBRA Toolbox (emilpaulitz/PCM), a genome-scale metabolic model of an organism or community that the file does not name. It holds 1629 reactions and 110 genes.

- 2 H2O, water [chloroplast] + 4 H+, proton [chloroplast] + 4 Photon [chloroplast] + 2 Plastoquinone-9 [chloroplast] + 0.0101535 prot_G00236 [chloroplast] + 0.00851752 prot_G00247 [chloroplast] + 0.0043989 prot_G00294 [chloroplast] + 0.00585607 prot_G00357 [chloroplast] + 0.00411388 prot_G00602 [chloroplast] + 0.00354605 prot_G00645 [chloroplast] + 0.00334461 prot_G00899 [chloroplast] + 0.00747528 prot_G01087 [chloroplast] + 0.0106338 prot_G01424 [chloroplast] + 0.0266649 prot_G01623 [chloroplast] + 0.0115563 prot_G01681 [chloroplast] + 0.0033811 prot_G01701 [chloroplast] + 0.0170967 prot_G01712 [chloroplast] + 0.0144323 prot_P56761 [chloroplast] + 0.00342562 prot_P56779 [chloroplast] + 0.00150243 prot_P56781 [chloroplast] + 0.0025454 prot_P56782 [chloroplast] + 0.00239724 prot_P56790 [chloroplast] + 0.00163125 prot_P60129 [chloroplast] + 0.00139477 prot_P61839 [chloroplast] + 0.00161446 prot_P62095 [chloroplast] + 0.00152104 prot_P62100 [chloroplast] + 0.00138054 prot_P62109 [chloroplast] + 0.00172321 prot_P62113 [chloroplast] -> O2, oxygen [chloroplast] + 4 H+, proton [thylakoidLumen] + 2 Plastoquinol-9 [chloroplast]. photosystem II (EC 1.10.3.9), encoded by ATSah_0_CG10340 and ATSah_0_CG10560 and ATSah_0_CG10880 and ATSah_0_CG10890 and ATSah_0_1G15510 and ATSah_0_1G42560 and ATSah_0_1G60130 and ATSah_0_1G70900 and ATSah_0_2G15380 and ATSah_0_2G30860 and ATSah_0_3G30240 and ATSah_0_4G14820 and ATSah_0_5G64760 and AtCg00070 and AtCg00080 and AtCg00220 and AtCg00270 and AtCg00300 and AtCg00550 and AtCg00560 and AtCg00570 and AtCg00580 and AtCg00690 and AtCg00700.
- 2 H2O, water [chloroplast] + 4 H+, proton [chloroplast] + 4 Photon [chloroplast] + 2 Plastoquinone-9 [chloroplast] + 0.0101535 prot_G00236 [chloroplast] + 0.00851752 prot_G00247 [chloroplast] + 0.0043989 prot_G00294 [chloroplast] + 0.00585607 prot_G00357 [chloroplast] + 0.00411388 prot_G00602 [chloroplast] + 0.00354605 prot_G00645 [chloroplast] + 0.00334461 prot_G00899 [chloroplast] + 0.00747528 prot_G01087 [chloroplast] + 0.0106338 prot_G01424 [chloroplast] + 0.0033811 prot_G01591 [chloroplast] + 0.0170967 prot_G01637 [chloroplast] + 0.0118793 prot_G01704 [chloroplast] + 0.0266649 prot_G01737 [chloroplast] + 0.0144323 prot_P56761 [chloroplast] + 0.00342562 prot_P56779 [chloroplast] + 0.00150243 prot_P56781 [chloroplast] + 0.0025454 prot_P56782 [chloroplast] + 0.00239724 prot_P56790 [chloroplast] + 0.00163125 prot_P60129 [chloroplast] + 0.00139477 prot_P61839 [chloroplast] + 0.00161446 prot_P62095 [chloroplast] + 0.00152104 prot_P62100 [chloroplast] + 0.00138054 prot_P62109 [chloroplast] + 0.00172321 prot_P62113 [chloroplast] -> O2, oxygen [chloroplast] + 4 H+, proton [thylakoidLumen] + 2 Plastoquinol-9 [chloroplast]. photosystem II (EC 1.10.3.9), encoded by ATSah_0_CG10040 and ATSah_0_CG10660 and ATSah_0_CG10980 and ATSah_0_CG10990 and ATSah_0_1G15510 and ATSah_0_1G42560 and ATSah_0_1G60130 and ATSah_0_1G70900 and ATSah_0_2G15380 and ATSah_0_2G30860 and ATSah_0_3G30240 and ATSah_0_4G14820 and ATSah_0_5G64760 and AtCg00070 and AtCg00080 and AtCg00220 and AtCg00270 and AtCg00300 and AtCg00550 and AtCg00560 and AtCg00570 and AtCg00580 and AtCg00690 and AtCg00700.
- 2 H2O, water [chloroplast] + 4 H+, proton [chloroplast] + 4 Photon [chloroplast] + 2 Plastoquinone-9 [chloroplast] + 0.0101535 prot_G00236 [chloroplast] + 0.00851752 prot_G00247 [chloroplast] + 0.0043989 prot_G00294 [chloroplast] + 0.00585607 prot_G00357 [chloroplast] + 0.00411388 prot_G00602 [chloroplast] + 0.00354605 prot_G00645 [chloroplast] + 0.00334461 prot_G00899 [chloroplast] + 0.00747528 prot_G01087 [chloroplast] + 0.0106338 prot_G01424 [chloroplast] + 0.0170967 prot_G01637 [chloroplast] + 0.0118793 prot_G01662 [chloroplast] + 0.0033811 prot_G01701 [chloroplast] + 0.0266649 prot_G01722 [chloroplast] + 0.0144323 prot_P56761 [chloroplast] + 0.00342562 prot_P56779 [chloroplast] + 0.00150243 prot_P56781 [chloroplast] + 0.0025454 prot_P56782 [chloroplast] + 0.00239724 prot_P56790 [chloroplast] + 0.00163125 prot_P60129 [chloroplast] + 0.00139477 prot_P61839 [chloroplast] + 0.00161446 prot_P62095 [chloroplast] + 0.00152104 prot_P62100 [chloroplast] + 0.00138054 prot_P62109 [chloroplast] + 0.00172321 prot_P62113 [chloroplast] -> O2, oxygen [chloroplast] + 4 H+, proton [thylakoidLumen] + 2 Plastoquinol-9 [chloroplast]. photosystem II (EC 1.10.3.9), encoded by ATSah_0_CG10150 and ATSah_0_CG10620 and ATSah_0_CG10890 and ATSah_0_CG10980 and ATSah_0_1G15510 and ATSah_0_1G42560 and ATSah_0_1G60130 and ATSah_0_1G70900 and ATSah_0_2G15380 and ATSah_0_2G30860 and ATSah_0_3G30240 and ATSah_0_4G14820 and ATSah_0_5G64760 and AtCg00070 and AtCg00080 and AtCg00220 and AtCg00270 and AtCg00300 and AtCg00550 and AtCg00560 and AtCg00570 and AtCg00580 and AtCg00690 and AtCg00700.
- 2 H2O, water [chloroplast] + 4 H+, proton [chloroplast] + 4 Photon [chloroplast] + 2 Plastoquinone-9 [chloroplast] + 0.0101535 prot_G00236 [chloroplast] + 0.00851752 prot_G00247 [chloroplast] + 0.0043989 prot_G00294 [chloroplast] + 0.00585607 prot_G00357 [chloroplast] + 0.00411388 prot_G00602 [chloroplast] + 0.00354605 prot_G00645 [chloroplast] + 0.00334461 prot_G00899 [chloroplast] + 0.00747528 prot_G01087 [chloroplast] + 0.0106338 prot_G01424 [chloroplast] + 0.0033811 prot_G01591 [chloroplast] + 0.0118793 prot_G01662 [chloroplast] + 0.0170967 prot_G01712 [chloroplast] + 0.0266649 prot_G01722 [chloroplast] + 0.0144323 prot_P56761 [chloroplast] + 0.00342562 prot_P56779 [chloroplast] + 0.00150243 prot_P56781 [chloroplast] + 0.0025454 prot_P56782 [chloroplast] + 0.00239724 prot_P56790 [chloroplast] + 0.00163125 prot_P60129 [chloroplast] + 0.00139477 prot_P61839 [chloroplast] + 0.00161446 prot_P62095 [chloroplast] + 0.00152104 prot_P62100 [chloroplast] + 0.00138054 prot_P62109 [chloroplast] + 0.00172321 prot_P62113 [chloroplast] -> O2, oxygen [chloroplast] + 4 H+, proton [thylakoidLumen] + 2 Plastoquinol-9 [chloroplast]. photosystem II (EC 1.10.3.9), encoded by ATSah_0_CG10150 and ATSah_0_CG10620 and ATSah_0_CG10880 and ATSah_0_CG10990 and ATSah_0_1G15510 and ATSah_0_1G42560 and ATSah_0_1G60130 and ATSah_0_1G70900 and ATSah_0_2G15380 and ATSah_0_2G30860 and ATSah_0_3G30240 and ATSah_0_4G14820 and ATSah_0_5G64760 and AtCg00070 and AtCg00080 and AtCg00220 and AtCg00270 and AtCg00300 and AtCg00550 and AtCg00560 and AtCg00570 and AtCg00580 and AtCg00690 and AtCg00700.
- 2 H2O, water [chloroplast] + 4 H+, proton [chloroplast] + 4 Photon [chloroplast] + 2 Plastoquinone-9 [chloroplast] + 0.0101535 prot_G00236 [chloroplast] + 0.00851752 prot_G00247 [chloroplast] + 0.0043989 prot_G00294 [chloroplast] + 0.00585607 prot_G00357 [chloroplast] + 0.00411388 prot_G00602 [chloroplast] + 0.00354605 prot_G00645 [chloroplast] + 0.00334461 prot_G00899 [chloroplast] + 0.00747528 prot_G01087 [chloroplast] + 0.0106338 prot_G01424 [chloroplast] + 0.0170967 prot_G01606 [chloroplast] + 0.0033811 prot_G01701 [chloroplast] + 0.0118793 prot_G01704 [chloroplast] + 0.0266649 prot_G01722 [chloroplast] + 0.0144323 prot_P56761 [chloroplast] + 0.00342562 prot_P56779 [chloroplast] + 0.00150243 prot_P56781 [chloroplast] + 0.0025454 prot_P56782 [chloroplast] + 0.00239724 prot_P56790 [chloroplast] + 0.00163125 prot_P60129 [chloroplast] + 0.00139477 prot_P61839 [chloroplast] + 0.00161446 prot_P62095 [chloroplast] + 0.00152104 prot_P62100 [chloroplast] + 0.00138054 prot_P62109 [chloroplast] + 0.00172321 prot_P62113 [chloroplast] -> O2, oxygen [chloroplast] + 4 H+, proton [thylakoidLumen] + 2 Plastoquinol-9 [chloroplast]. photosystem II (EC 1.10.3.9), encoded by ATSah_0_CG10040 and ATSah_0_CG10620 and ATSah_0_CG10890 and ATSah_0_CG11090 and ATSah_0_1G15510 and ATSah_0_1G42560 and ATSah_0_1G60130 and ATSah_0_1G70900 and ATSah_0_2G15380 and ATSah_0_2G30860 and ATSah_0_3G30240 and ATSah_0_4G14820 and ATSah_0_5G64760 and AtCg00070 and AtCg00080 and AtCg00220 and AtCg00270 and AtCg00300 and AtCg00550 and AtCg00560 and AtCg00570 and AtCg00580 and AtCg00690 and AtCg00700.
- 2 H2O, water [chloroplast] + 4 H+, proton [chloroplast] + 4 Photon [chloroplast] + 2 Plastoquinone-9 [chloroplast] + 0.0101535 prot_G00236 [chloroplast] + 0.00851752 prot_G00247 [chloroplast] + 0.0043989 prot_G00294 [chloroplast] + 0.00585607 prot_G00357 [chloroplast] + 0.00411388 prot_G00602 [chloroplast] + 0.00354605 prot_G00645 [chloroplast] + 0.00334461 prot_G00899 [chloroplast] + 0.00721216 prot_G00996 [chloroplast] + 0.0106338 prot_G01424 [chloroplast] + 0.0266649 prot_G01623 [chloroplast] + 0.0170967 prot_G01637 [chloroplast] + 0.0033811 prot_G01673 [chloroplast] + 0.0118793 prot_G01693 [chloroplast] + 0.0144323 prot_P56761 [chloroplast] + 0.00342562 prot_P56779 [chloroplast] + 0.00150243 prot_P56781 [chloroplast] + 0.0025454 prot_P56782 [chloroplast] + 0.00239724 prot_P56790 [chloroplast] + 0.00163125 prot_P60129 [chloroplast] + 0.00139477 prot_P61839 [chloroplast] + 0.00161446 prot_P62095 [chloroplast] + 0.00152104 prot_P62100 [chloroplast] + 0.00138054 prot_P62109 [chloroplast] + 0.00172321 prot_P62113 [chloroplast] -> O2, oxygen [chloroplast] + 4 H+, proton [thylakoidLumen] + 2 Plastoquinol-9 [chloroplast]. photosystem II (EC 1.10.3.9), encoded by ATSah_0_CG10560 and ATSah_0_CG10980 and ATSah_0_CG11100 and ATSah_0_CG11420 and ATSah_0_1G15510 and ATSah_0_1G42560 and ATSah_0_1G60130 and ATSah_0_1G70900 and ATSah_0_2G15380 and ATSah_0_2G30860 and ATSah_0_3G30240 and ATSah_0_4G29200 and ATSah_0_5G64760 and AtCg00070 and AtCg00080 and AtCg00220 and AtCg00270 and AtCg00300 and AtCg00550 and AtCg00560 and AtCg00570 and AtCg00580 and AtCg00690 and AtCg00700.
- 2 H2O, water [chloroplast] + 4 H+, proton [chloroplast] + 4 Photon [chloroplast] + 2 Plastoquinone-9 [chloroplast] + 0.0101535 prot_G00236 [chloroplast] + 0.00851752 prot_G00247 [chloroplast] + 0.0043989 prot_G00294 [chloroplast] + 0.00585607 prot_G00357 [chloroplast] + 0.00411388 prot_G00602 [chloroplast] + 0.00354605 prot_G00645 [chloroplast] + 0.00334461 prot_G00899 [chloroplast] + 0.00747528 prot_G01087 [chloroplast] + 0.0106338 prot_G01424 [chloroplast] + 0.0033811 prot_G01673 [chloroplast] + 0.0118793 prot_G01704 [chloroplast] + 0.0170967 prot_G01712 [chloroplast] + 0.0266649 prot_G01722 [chloroplast] + 0.0144323 prot_P56761 [chloroplast] + 0.00342562 prot_P56779 [chloroplast] + 0.00150243 prot_P56781 [chloroplast] + 0.0025454 prot_P56782 [chloroplast] + 0.00239724 prot_P56790 [chloroplast] + 0.00163125 prot_P60129 [chloroplast] + 0.00139477 prot_P61839 [chloroplast] + 0.00161446 prot_P62095 [chloroplast] + 0.00152104 prot_P62100 [chloroplast] + 0.00138054 prot_P62109 [chloroplast] + 0.00172321 prot_P62113 [chloroplast] -> O2, oxygen [chloroplast] + 4 H+, proton [thylakoidLumen] + 2 Plastoquinol-9 [chloroplast]. photosystem II (EC 1.10.3.9), encoded by ATSah_0_CG10040 and ATSah_0_CG10620 and ATSah_0_CG10880 and ATSah_0_CG11100 and ATSah_0_1G15510 and ATSah_0_1G42560 and ATSah_0_1G60130 and ATSah_0_1G70900 and ATSah_0_2G15380 and ATSah_0_2G30860 and ATSah_0_3G30240 and ATSah_0_4G14820 and ATSah_0_5G64760 and AtCg00070 and AtCg00080 and AtCg00220 and AtCg00270 and AtCg00300 and AtCg00550 and AtCg00560 and AtCg00570 and AtCg00580 and AtCg00690 and AtCg00700.
- 2 H2O, water [chloroplast] + 4 H+, proton [chloroplast] + 4 Photon [chloroplast] + 2 Plastoquinone-9 [chloroplast] + 0.0101535 prot_G00236 [chloroplast] + 0.00851752 prot_G00247 [chloroplast] + 0.0043989 prot_G00294 [chloroplast] + 0.00585607 prot_G00357 [chloroplast] + 0.00411388 prot_G00602 [chloroplast] + 0.00354605 prot_G00645 [chloroplast] + 0.00334461 prot_G00899 [chloroplast] + 0.00747528 prot_G01087 [chloroplast] + 0.0106338 prot_G01424 [chloroplast] + 0.0033811 prot_G01591 [chloroplast] + 0.0170967 prot_G01606 [chloroplast] + 0.0115563 prot_G01681 [chloroplast] + 0.0266649 prot_G01748 [chloroplast] + 0.0144323 prot_P56761 [chloroplast] + 0.00342562 prot_P56779 [chloroplast] + 0.00150243 prot_P56781 [chloroplast] + 0.0025454 prot_P56782 [chloroplast] + 0.00239724 prot_P56790 [chloroplast] + 0.00163125 prot_P60129 [chloroplast] + 0.00139477 prot_P61839 [chloroplast] + 0.00161446 prot_P62095 [chloroplast] + 0.00152104 prot_P62100 [chloroplast] + 0.00138054 prot_P62109 [chloroplast] + 0.00172321 prot_P62113 [chloroplast] -> O2, oxygen [chloroplast] + 4 H+, proton [thylakoidLumen] + 2 Plastoquinol-9 [chloroplast]. photosystem II (EC 1.10.3.9), encoded by ATSah_0_CG10210 and ATSah_0_CG10340 and ATSah_0_CG10990 and ATSah_0_CG11090 and ATSah_0_1G15510 and ATSah_0_1G42560 and ATSah_0_1G60130 and ATSah_0_1G70900 and ATSah_0_2G15380 and ATSah_0_2G30860 and ATSah_0_3G30240 and ATSah_0_4G14820 and ATSah_0_5G64760 and AtCg00070 and AtCg00080 and AtCg00220 and AtCg00270 and AtCg00300 and AtCg00550 and AtCg00560 and AtCg00570 and AtCg00580 and AtCg00690 and AtCg00700.
- 2 H2O, water [chloroplast] + 4 H+, proton [chloroplast] + 4 Photon [chloroplast] + 2 Plastoquinone-9 [chloroplast] + 0.0101535 prot_G00236 [chloroplast] + 0.00851752 prot_G00247 [chloroplast] + 0.0043989 prot_G00294 [chloroplast] + 0.00585607 prot_G00357 [chloroplast] + 0.00411388 prot_G00602 [chloroplast] + 0.00354605 prot_G00645 [chloroplast] + 0.00334461 prot_G00899 [chloroplast] + 0.00747528 prot_G01087 [chloroplast] + 0.0106338 prot_G01424 [chloroplast] + 0.0170967 prot_G01637 [chloroplast] + 0.0033811 prot_G01673 [chloroplast] + 0.0115563 prot_G01681 [chloroplast] + 0.0266649 prot_G01748 [chloroplast] + 0.0144323 prot_P56761 [chloroplast] + 0.00342562 prot_P56779 [chloroplast] + 0.00150243 prot_P56781 [chloroplast] + 0.0025454 prot_P56782 [chloroplast] + 0.00239724 prot_P56790 [chloroplast] + 0.00163125 prot_P60129 [chloroplast] + 0.00139477 prot_P61839 [chloroplast] + 0.00161446 prot_P62095 [chloroplast] + 0.00152104 prot_P62100 [chloroplast] + 0.00138054 prot_P62109 [chloroplast] + 0.00172321 prot_P62113 [chloroplast] -> O2, oxygen [chloroplast] + 4 H+, proton [thylakoidLumen] + 2 Plastoquinol-9 [chloroplast]. photosystem II (EC 1.10.3.9), encoded by ATSah_0_CG10210 and ATSah_0_CG10340 and ATSah_0_CG10980 and ATSah_0_CG11100 and ATSah_0_1G15510 and ATSah_0_1G42560 and ATSah_0_1G60130 and ATSah_0_1G70900 and ATSah_0_2G15380 and ATSah_0_2G30860 and ATSah_0_3G30240 and ATSah_0_4G14820 and ATSah_0_5G64760 and AtCg00070 and AtCg00080 and AtCg00220 and AtCg00270 and AtCg00300 and AtCg00550 and AtCg00560 and AtCg00570 and AtCg00580 and AtCg00690 and AtCg00700.
- 2 H2O, water [chloroplast] + 4 H+, proton [chloroplast] + 4 Photon [chloroplast] + 2 Plastoquinone-9 [chloroplast] + 0.0101535 prot_G00236 [chloroplast] + 0.00851752 prot_G00247 [chloroplast] + 0.0043989 prot_G00294 [chloroplast] + 0.00585607 prot_G00357 [chloroplast] + 0.00411388 prot_G00602 [chloroplast] + 0.00354605 prot_G00645 [chloroplast] + 0.00334461 prot_G00899 [chloroplast] + 0.00747528 prot_G01087 [chloroplast] + 0.0106338 prot_G01424 [chloroplast] + 0.0033811 prot_G01591 [chloroplast] + 0.0170967 prot_G01637 [chloroplast] + 0.0118793 prot_G01704 [chloroplast] + 0.0266649 prot_G01722 [chloroplast] + 0.0144323 prot_P56761 [chloroplast] + 0.00342562 prot_P56779 [chloroplast] + 0.00150243 prot_P56781 [chloroplast] + 0.0025454 prot_P56782 [chloroplast] + 0.00239724 prot_P56790 [chloroplast] + 0.00163125 prot_P60129 [chloroplast] + 0.00139477 prot_P61839 [chloroplast] + 0.00161446 prot_P62095 [chloroplast] + 0.00152104 prot_P62100 [chloroplast] + 0.00138054 prot_P62109 [chloroplast] + 0.00172321 prot_P62113 [chloroplast] -> O2, oxygen [chloroplast] + 4 H+, proton [thylakoidLumen] + 2 Plastoquinol-9 [chloroplast]. photosystem II (EC 1.10.3.9), encoded by ATSah_0_CG10040 and ATSah_0_CG10620 and ATSah_0_CG10980 and ATSah_0_CG10990 and ATSah_0_1G15510 and ATSah_0_1G42560 and ATSah_0_1G60130 and ATSah_0_1G70900 and ATSah_0_2G15380 and ATSah_0_2G30860 and ATSah_0_3G30240 and ATSah_0_4G14820 and ATSah_0_5G64760 and AtCg00070 and AtCg00080 and AtCg00220 and AtCg00270 and AtCg00300 and AtCg00550 and AtCg00560 and AtCg00570 and AtCg00580 and AtCg00690 and AtCg00700.
- 2 H2O, water [chloroplast] + 4 H+, proton [chloroplast] + 4 Photon [chloroplast] + 2 Plastoquinone-9 [chloroplast] + 0.0101535 prot_G00236 [chloroplast] + 0.00851752 prot_G00247 [chloroplast] + 0.0043989 prot_G00294 [chloroplast] + 0.00585607 prot_G00357 [chloroplast] + 0.00411388 prot_G00602 [chloroplast] + 0.00354605 prot_G00645 [chloroplast] + 0.00334461 prot_G00899 [chloroplast] + 0.00747528 prot_G01087 [chloroplast] + 0.0106338 prot_G01424 [chloroplast] + 0.0266649 prot_G01579 [chloroplast] + 0.0170967 prot_G01606 [chloroplast] + 0.0118793 prot_G01662 [chloroplast] + 0.0033811 prot_G01701 [chloroplast] + 0.0144323 prot_P56761 [chloroplast] + 0.00342562 prot_P56779 [chloroplast] + 0.00150243 prot_P56781 [chloroplast] + 0.0025454 prot_P56782 [chloroplast] + 0.00239724 prot_P56790 [chloroplast] + 0.00163125 prot_P60129 [chloroplast] + 0.00139477 prot_P61839 [chloroplast] + 0.00161446 prot_P62095 [chloroplast] + 0.00152104 prot_P62100 [chloroplast] + 0.00138054 prot_P62109 [chloroplast] + 0.00172321 prot_P62113 [chloroplast] -> O2, oxygen [chloroplast] + 4 H+, proton [thylakoidLumen] + 2 Plastoquinol-9 [chloroplast]. photosystem II (EC 1.10.3.9), encoded by ATSah_0_CG10150 and ATSah_0_CG10480 and ATSah_0_CG10890 and ATSah_0_CG11090 and ATSah_0_1G15510 and ATSah_0_1G42560 and ATSah_0_1G60130 and ATSah_0_1G70900 and ATSah_0_2G15380 and ATSah_0_2G30860 and ATSah_0_3G30240 and ATSah_0_4G14820 and ATSah_0_5G64760 and AtCg00070 and AtCg00080 and AtCg00220 and AtCg00270 and AtCg00300 and AtCg00550 and AtCg00560 and AtCg00570 and AtCg00580 and AtCg00690 and AtCg00700.
- 2 H2O, water [chloroplast] + 4 H+, proton [chloroplast] + 4 Photon [chloroplast] + 2 Plastoquinone-9 [chloroplast] + 0.0101535 prot_G00236 [chloroplast] + 0.00851752 prot_G00247 [chloroplast] + 0.0043989 prot_G00294 [chloroplast] + 0.00585607 prot_G00357 [chloroplast] + 0.00411388 prot_G00602 [chloroplast] + 0.00354605 prot_G00645 [chloroplast] + 0.00334461 prot_G00899 [chloroplast] + 0.00747528 prot_G01087 [chloroplast] + 0.0106338 prot_G01424 [chloroplast] + 0.0266649 prot_G01579 [chloroplast] + 0.0118793 prot_G01662 [chloroplast] + 0.0033811 prot_G01673 [chloroplast] + 0.0170967 prot_G01712 [chloroplast] + 0.0144323 prot_P56761 [chloroplast] + 0.00342562 prot_P56779 [chloroplast] + 0.00150243 prot_P56781 [chloroplast] + 0.0025454 prot_P56782 [chloroplast] + 0.00239724 prot_P56790 [chloroplast] + 0.00163125 prot_P60129 [chloroplast] + 0.00139477 prot_P61839 [chloroplast] + 0.00161446 prot_P62095 [chloroplast] + 0.00152104 prot_P62100 [chloroplast] + 0.00138054 prot_P62109 [chloroplast] + 0.00172321 prot_P62113 [chloroplast] -> O2, oxygen [chloroplast] + 4 H+, proton [thylakoidLumen] + 2 Plastoquinol-9 [chloroplast]. photosystem II (EC 1.10.3.9), encoded by ATSah_0_CG10150 and ATSah_0_CG10480 and ATSah_0_CG10880 and ATSah_0_CG11100 and ATSah_0_1G15510 and ATSah_0_1G42560 and ATSah_0_1G60130 and ATSah_0_1G70900 and ATSah_0_2G15380 and ATSah_0_2G30860 and ATSah_0_3G30240 and ATSah_0_4G14820 and ATSah_0_5G64760 and AtCg00070 and AtCg00080 and AtCg00220 and AtCg00270 and AtCg00300 and AtCg00550 and AtCg00560 and AtCg00570 and AtCg00580 and AtCg00690 and AtCg00700.
- 2 H2O, water [chloroplast] + 4 H+, proton [chloroplast] + 4 Photon [chloroplast] + 2 Plastoquinone-9 [chloroplast] + 0.0101535 prot_G00236 [chloroplast] + 0.00851752 prot_G00247 [chloroplast] + 0.0043989 prot_G00294 [chloroplast] + 0.00585607 prot_G00357 [chloroplast] + 0.00411388 prot_G00602 [chloroplast] + 0.00354605 prot_G00645 [chloroplast] + 0.00334461 prot_G00899 [chloroplast] + 0.00747528 prot_G01087 [chloroplast] + 0.0106338 prot_G01424 [chloroplast] + 0.0266649 prot_G01579 [chloroplast] + 0.0033811 prot_G01591 [chloroplast] + 0.0170967 prot_G01637 [chloroplast] + 0.0118793 prot_G01662 [chloroplast] + 0.0144323 prot_P56761 [chloroplast] + 0.00342562 prot_P56779 [chloroplast] + 0.00150243 prot_P56781 [chloroplast] + 0.0025454 prot_P56782 [chloroplast] + 0.00239724 prot_P56790 [chloroplast] + 0.00163125 prot_P60129 [chloroplast] + 0.00139477 prot_P61839 [chloroplast] + 0.00161446 prot_P62095 [chloroplast] + 0.00152104 prot_P62100 [chloroplast] + 0.00138054 prot_P62109 [chloroplast] + 0.00172321 prot_P62113 [chloroplast] -> O2, oxygen [chloroplast] + 4 H+, proton [thylakoidLumen] + 2 Plastoquinol-9 [chloroplast]. photosystem II (EC 1.10.3.9), encoded by ATSah_0_CG10150 and ATSah_0_CG10480 and ATSah_0_CG10980 and ATSah_0_CG10990 and ATSah_0_1G15510 and ATSah_0_1G42560 and ATSah_0_1G60130 and ATSah_0_1G70900 and ATSah_0_2G15380 and ATSah_0_2G30860 and ATSah_0_3G30240 and ATSah_0_4G14820 and ATSah_0_5G64760 and AtCg00070 and AtCg00080 and AtCg00220 and AtCg00270 and AtCg00300 and AtCg00550 and AtCg00560 and AtCg00570 and AtCg00580 and AtCg00690 and AtCg00700.
- 2 H2O, water [chloroplast] + 4 H+, proton [chloroplast] + 4 Photon [chloroplast] + 2 Plastoquinone-9 [chloroplast] + 0.0101535 prot_G00236 [chloroplast] + 0.00851752 prot_G00247 [chloroplast] + 0.0043989 prot_G00294 [chloroplast] + 0.00585607 prot_G00357 [chloroplast] + 0.00411388 prot_G00602 [chloroplast] + 0.00354605 prot_G00645 [chloroplast] + 0.00334461 prot_G00899 [chloroplast] + 0.00747528 prot_G01087 [chloroplast] + 0.0106338 prot_G01424 [chloroplast] + 0.0266649 prot_G01579 [chloroplast] + 0.0033811 prot_G01591 [chloroplast] + 0.0170967 prot_G01606 [chloroplast] + 0.0118793 prot_G01704 [chloroplast] + 0.0144323 prot_P56761 [chloroplast] + 0.00342562 prot_P56779 [chloroplast] + 0.00150243 prot_P56781 [chloroplast] + 0.0025454 prot_P56782 [chloroplast] + 0.00239724 prot_P56790 [chloroplast] + 0.00163125 prot_P60129 [chloroplast] + 0.00139477 prot_P61839 [chloroplast] + 0.00161446 prot_P62095 [chloroplast] + 0.00152104 prot_P62100 [chloroplast] + 0.00138054 prot_P62109 [chloroplast] + 0.00172321 prot_P62113 [chloroplast] -> O2, oxygen [chloroplast] + 4 H+, proton [thylakoidLumen] + 2 Plastoquinol-9 [chloroplast]. photosystem II (EC 1.10.3.9), encoded by ATSah_0_CG10040 and ATSah_0_CG10480 and ATSah_0_CG10990 and ATSah_0_CG11090 and ATSah_0_1G15510 and ATSah_0_1G42560 and ATSah_0_1G60130 and ATSah_0_1G70900 and ATSah_0_2G15380 and ATSah_0_2G30860 and ATSah_0_3G30240 and ATSah_0_4G14820 and ATSah_0_5G64760 and AtCg00070 and AtCg00080 and AtCg00220 and AtCg00270 and AtCg00300 and AtCg00550 and AtCg00560 and AtCg00570 and AtCg00580 and AtCg00690 and AtCg00700.
- 2 H2O, water [chloroplast] + 4 H+, proton [chloroplast] + 4 Photon [chloroplast] + 2 Plastoquinone-9 [chloroplast] + 0.0101535 prot_G00236 [chloroplast] + 0.00851752 prot_G00247 [chloroplast] + 0.0043989 prot_G00294 [chloroplast] + 0.00585607 prot_G00357 [chloroplast] + 0.00411388 prot_G00602 [chloroplast] + 0.00354605 prot_G00645 [chloroplast] + 0.00334461 prot_G00899 [chloroplast] + 0.00747528 prot_G01087 [chloroplast] + 0.0106338 prot_G01424 [chloroplast] + 0.0266649 prot_G01579 [chloroplast] + 0.0170967 prot_G01637 [chloroplast] + 0.0033811 prot_G01673 [chloroplast] + 0.0118793 prot_G01704 [chloroplast] + 0.0144323 prot_P56761 [chloroplast] + 0.00342562 prot_P56779 [chloroplast] + 0.00150243 prot_P56781 [chloroplast] + 0.0025454 prot_P56782 [chloroplast] + 0.00239724 prot_P56790 [chloroplast] + 0.00163125 prot_P60129 [chloroplast] + 0.00139477 prot_P61839 [chloroplast] + 0.00161446 prot_P62095 [chloroplast] + 0.00152104 prot_P62100 [chloroplast] + 0.00138054 prot_P62109 [chloroplast] + 0.00172321 prot_P62113 [chloroplast] -> O2, oxygen [chloroplast] + 4 H+, proton [thylakoidLumen] + 2 Plastoquinol-9 [chloroplast]. photosystem II (EC 1.10.3.9), encoded by ATSah_0_CG10040 and ATSah_0_CG10480 and ATSah_0_CG10980 and ATSah_0_CG11100 and ATSah_0_1G15510 and ATSah_0_1G42560 and ATSah_0_1G60130 and ATSah_0_1G70900 and ATSah_0_2G15380 and ATSah_0_2G30860 and ATSah_0_3G30240 and ATSah_0_4G14820 and ATSah_0_5G64760 and AtCg00070 and AtCg00080 and AtCg00220 and AtCg00270 and AtCg00300 and AtCg00550 and AtCg00560 and AtCg00570 and AtCg00580 and AtCg00690 and AtCg00700.
- 2 H2O, water [chloroplast] + 4 H+, proton [chloroplast] + 4 Photon [chloroplast] + 2 Plastoquinone-9 [chloroplast] + 0.0101535 prot_G00236 [chloroplast] + 0.00851752 prot_G00247 [chloroplast] + 0.0043989 prot_G00294 [chloroplast] + 0.00585607 prot_G00357 [chloroplast] + 0.00411388 prot_G00602 [chloroplast] + 0.00354605 prot_G00645 [chloroplast] + 0.00334461 prot_G00899 [chloroplast] + 0.00747528 prot_G01087 [chloroplast] + 0.0106338 prot_G01424 [chloroplast] + 0.0266649 prot_G01579 [chloroplast] + 0.0115563 prot_G01681 [chloroplast] + 0.0033811 prot_G01701 [chloroplast] + 0.0170967 prot_G01712 [chloroplast] + 0.0144323 prot_P56761 [chloroplast] + 0.00342562 prot_P56779 [chloroplast] + 0.00150243 prot_P56781 [chloroplast] + 0.0025454 prot_P56782 [chloroplast] + 0.00239724 prot_P56790 [chloroplast] + 0.00163125 prot_P60129 [chloroplast] + 0.00139477 prot_P61839 [chloroplast] + 0.00161446 prot_P62095 [chloroplast] + 0.00152104 prot_P62100 [chloroplast] + 0.00138054 prot_P62109 [chloroplast] + 0.00172321 prot_P62113 [chloroplast] -> O2, oxygen [chloroplast] + 4 H+, proton [thylakoidLumen] + 2 Plastoquinol-9 [chloroplast]. photosystem II (EC 1.10.3.9), encoded by ATSah_0_CG10340 and ATSah_0_CG10480 and ATSah_0_CG10880 and ATSah_0_CG10890 and ATSah_0_1G15510 and ATSah_0_1G42560 and ATSah_0_1G60130 and ATSah_0_1G70900 and ATSah_0_2G15380 and ATSah_0_2G30860 and ATSah_0_3G30240 and ATSah_0_4G14820 and ATSah_0_5G64760 and AtCg00070 and AtCg00080 and AtCg00220 and AtCg00270 and AtCg00300 and AtCg00550 and AtCg00560 and AtCg00570 and AtCg00580 and AtCg00690 and AtCg00700.
- 2 H2O, water [chloroplast] + 4 H+, proton [chloroplast] + 4 Photon [chloroplast] + 2 Plastoquinone-9 [chloroplast] + 0.0101535 prot_G00236 [chloroplast] + 0.00851752 prot_G00247 [chloroplast] + 0.0043989 prot_G00294 [chloroplast] + 0.00585607 prot_G00357 [chloroplast] + 0.00411388 prot_G00602 [chloroplast] + 0.00354605 prot_G00645 [chloroplast] + 0.00334461 prot_G00899 [chloroplast] + 0.00721216 prot_G00996 [chloroplast] + 0.0106338 prot_G01424 [chloroplast] + 0.0170967 prot_G01637 [chloroplast] + 0.0033811 prot_G01673 [chloroplast] + 0.0118793 prot_G01719 [chloroplast] + 0.0266649 prot_G01737 [chloroplast] + 0.0144323 prot_P56761 [chloroplast] + 0.00342562 prot_P56779 [chloroplast] + 0.00150243 prot_P56781 [chloroplast] + 0.0025454 prot_P56782 [chloroplast] + 0.00239724 prot_P56790 [chloroplast] + 0.00163125 prot_P60129 [chloroplast] + 0.00139477 prot_P61839 [chloroplast] + 0.00161446 prot_P62095 [chloroplast] + 0.00152104 prot_P62100 [chloroplast] + 0.00138054 prot_P62109 [chloroplast] + 0.00172321 prot_P62113 [chloroplast] -> O2, oxygen [chloroplast] + 4 H+, proton [thylakoidLumen] + 2 Plastoquinol-9 [chloroplast]. photosystem II (EC 1.10.3.9), encoded by ATSah_0_CG10660 and ATSah_0_CG10980 and ATSah_0_CG11100 and ATSah_0_CG11620 and ATSah_0_1G15510 and ATSah_0_1G42560 and ATSah_0_1G60130 and ATSah_0_1G70900 and ATSah_0_2G15380 and ATSah_0_2G30860 and ATSah_0_3G30240 and ATSah_0_4G29200 and ATSah_0_5G64760 and AtCg00070 and AtCg00080 and AtCg00220 and AtCg00270 and AtCg00300 and AtCg00550 and AtCg00560 and AtCg00570 and AtCg00580 and AtCg00690 and AtCg00700.
- 2 H2O, water [chloroplast] + 4 H+, proton [chloroplast] + 4 Photon [chloroplast] + 2 Plastoquinone-9 [chloroplast] + 0.0101535 prot_G00236 [chloroplast] + 0.00851752 prot_G00247 [chloroplast] + 0.0043989 prot_G00294 [chloroplast] + 0.00585607 prot_G00357 [chloroplast] + 0.00411388 prot_G00602 [chloroplast] + 0.00354605 prot_G00645 [chloroplast] + 0.00334461 prot_G00899 [chloroplast] + 0.00721216 prot_G00996 [chloroplast] + 0.0106338 prot_G01424 [chloroplast] + 0.0033811 prot_G01591 [chloroplast] + 0.0170967 prot_G01637 [chloroplast] + 0.0118793 prot_G01693 [chloroplast] + 0.0266649 prot_G01737 [chloroplast] + 0.0144323 prot_P56761 [chloroplast] + 0.00342562 prot_P56779 [chloroplast] + 0.00150243 prot_P56781 [chloroplast] + 0.0025454 prot_P56782 [chloroplast] + 0.00239724 prot_P56790 [chloroplast] + 0.00163125 prot_P60129 [chloroplast] + 0.00139477 prot_P61839 [chloroplast] + 0.00161446 prot_P62095 [chloroplast] + 0.00152104 prot_P62100 [chloroplast] + 0.00138054 prot_P62109 [chloroplast] + 0.00172321 prot_P62113 [chloroplast] -> O2, oxygen [chloroplast] + 4 H+, proton [thylakoidLumen] + 2 Plastoquinol-9 [chloroplast]. photosystem II (EC 1.10.3.9), encoded by ATSah_0_CG10660 and ATSah_0_CG10980 and ATSah_0_CG10990 and ATSah_0_CG11420 and ATSah_0_1G15510 and ATSah_0_1G42560 and ATSah_0_1G60130 and ATSah_0_1G70900 and ATSah_0_2G15380 and ATSah_0_2G30860 and ATSah_0_3G30240 and ATSah_0_4G29200 and ATSah_0_5G64760 and AtCg00070 and AtCg00080 and AtCg00220 and AtCg00270 and AtCg00300 and AtCg00550 and AtCg00560 and AtCg00570 and AtCg00580 and AtCg00690 and AtCg00700.
- 2 H2O, water [chloroplast] + 4 H+, proton [chloroplast] + 4 Photon [chloroplast] + 2 Plastoquinone-9 [chloroplast] + 0.0101535 prot_G00236 [chloroplast] + 0.00851752 prot_G00247 [chloroplast] + 0.0043989 prot_G00294 [chloroplast] + 0.00585607 prot_G00357 [chloroplast] + 0.00411388 prot_G00602 [chloroplast] + 0.00354605 prot_G00645 [chloroplast] + 0.00334461 prot_G00899 [chloroplast] + 0.00747528 prot_G01087 [chloroplast] + 0.0106338 prot_G01424 [chloroplast] + 0.0118793 prot_G01662 [chloroplast] + 0.0033811 prot_G01701 [chloroplast] + 0.0170967 prot_G01712 [chloroplast] + 0.0266649 prot_G01737 [chloroplast] + 0.0144323 prot_P56761 [chloroplast] + 0.00342562 prot_P56779 [chloroplast] + 0.00150243 prot_P56781 [chloroplast] + 0.0025454 prot_P56782 [chloroplast] + 0.00239724 prot_P56790 [chloroplast] + 0.00163125 prot_P60129 [chloroplast] + 0.00139477 prot_P61839 [chloroplast] + 0.00161446 prot_P62095 [chloroplast] + 0.00152104 prot_P62100 [chloroplast] + 0.00138054 prot_P62109 [chloroplast] + 0.00172321 prot_P62113 [chloroplast] -> O2, oxygen [chloroplast] + 4 H+, proton [thylakoidLumen] + 2 Plastoquinol-9 [chloroplast]. photosystem II (EC 1.10.3.9), encoded by ATSah_0_CG10150 and ATSah_0_CG10660 and ATSah_0_CG10880 and ATSah_0_CG10890 and ATSah_0_1G15510 and ATSah_0_1G42560 and ATSah_0_1G60130 and ATSah_0_1G70900 and ATSah_0_2G15380 and ATSah_0_2G30860 and ATSah_0_3G30240 and ATSah_0_4G14820 and ATSah_0_5G64760 and AtCg00070 and AtCg00080 and AtCg00220 and AtCg00270 and AtCg00300 and AtCg00550 and AtCg00560 and AtCg00570 and AtCg00580 and AtCg00690 and AtCg00700.
- 2 H2O, water [chloroplast] + 4 H+, proton [chloroplast] + 4 Photon [chloroplast] + 2 Plastoquinone-9 [chloroplast] + 0.0101535 prot_G00236 [chloroplast] + 0.00851752 prot_G00247 [chloroplast] + 0.0043989 prot_G00294 [chloroplast] + 0.00585607 prot_G00357 [chloroplast] + 0.00411388 prot_G00602 [chloroplast] + 0.00354605 prot_G00645 [chloroplast] + 0.00334461 prot_G00899 [chloroplast] + 0.00747528 prot_G01087 [chloroplast] + 0.0106338 prot_G01424 [chloroplast] + 0.0266649 prot_G01623 [chloroplast] + 0.0170967 prot_G01637 [chloroplast] + 0.0118793 prot_G01662 [chloroplast] + 0.0033811 prot_G01701 [chloroplast] + 0.0144323 prot_P56761 [chloroplast] + 0.00342562 prot_P56779 [chloroplast] + 0.00150243 prot_P56781 [chloroplast] + 0.0025454 prot_P56782 [chloroplast] + 0.00239724 prot_P56790 [chloroplast] + 0.00163125 prot_P60129 [chloroplast] + 0.00139477 prot_P61839 [chloroplast] + 0.00161446 prot_P62095 [chloroplast] + 0.00152104 prot_P62100 [chloroplast] + 0.00138054 prot_P62109 [chloroplast] + 0.00172321 prot_P62113 [chloroplast] -> O2, oxygen [chloroplast] + 4 H+, proton [thylakoidLumen] + 2 Plastoquinol-9 [chloroplast]. photosystem II (EC 1.10.3.9), encoded by ATSah_0_CG10150 and ATSah_0_CG10560 and ATSah_0_CG10890 and ATSah_0_CG10980 and ATSah_0_1G15510 and ATSah_0_1G42560 and ATSah_0_1G60130 and ATSah_0_1G70900 and ATSah_0_2G15380 and ATSah_0_2G30860 and ATSah_0_3G30240 and ATSah_0_4G14820 and ATSah_0_5G64760 and AtCg00070 and AtCg00080 and AtCg00220 and AtCg00270 and AtCg00300 and AtCg00550 and AtCg00560 and AtCg00570 and AtCg00580 and AtCg00690 and AtCg00700.
- 2 H2O, water [chloroplast] + 4 H+, proton [chloroplast] + 4 Photon [chloroplast] + 2 Plastoquinone-9 [chloroplast] + 0.0101535 prot_G00236 [chloroplast] + 0.00851752 prot_G00247 [chloroplast] + 0.0043989 prot_G00294 [chloroplast] + 0.00585607 prot_G00357 [chloroplast] + 0.00411388 prot_G00602 [chloroplast] + 0.00354605 prot_G00645 [chloroplast] + 0.00334461 prot_G00899 [chloroplast] + 0.00747528 prot_G01087 [chloroplast] + 0.0106338 prot_G01424 [chloroplast] + 0.0033811 prot_G01591 [chloroplast] + 0.0266649 prot_G01623 [chloroplast] + 0.0118793 prot_G01662 [chloroplast] + 0.0170967 prot_G01712 [chloroplast] + 0.0144323 prot_P56761 [chloroplast] + 0.00342562 prot_P56779 [chloroplast] + 0.00150243 prot_P56781 [chloroplast] + 0.0025454 prot_P56782 [chloroplast] + 0.00239724 prot_P56790 [chloroplast] + 0.00163125 prot_P60129 [chloroplast] + 0.00139477 prot_P61839 [chloroplast] + 0.00161446 prot_P62095 [chloroplast] + 0.00152104 prot_P62100 [chloroplast] + 0.00138054 prot_P62109 [chloroplast] + 0.00172321 prot_P62113 [chloroplast] -> O2, oxygen [chloroplast] + 4 H+, proton [thylakoidLumen] + 2 Plastoquinol-9 [chloroplast]. photosystem II (EC 1.10.3.9), encoded by ATSah_0_CG10150 and ATSah_0_CG10560 and ATSah_0_CG10880 and ATSah_0_CG10990 and ATSah_0_1G15510 and ATSah_0_1G42560 and ATSah_0_1G60130 and ATSah_0_1G70900 and ATSah_0_2G15380 and ATSah_0_2G30860 and ATSah_0_3G30240 and ATSah_0_4G14820 and ATSah_0_5G64760 and AtCg00070 and AtCg00080 and AtCg00220 and AtCg00270 and AtCg00300 and AtCg00550 and AtCg00560 and AtCg00570 and AtCg00580 and AtCg00690 and AtCg00700.
- 2 H2O, water [chloroplast] + 4 H+, proton [chloroplast] + 4 Photon [chloroplast] + 2 Plastoquinone-9 [chloroplast] + 0.0101535 prot_G00236 [chloroplast] + 0.00851752 prot_G00247 [chloroplast] + 0.0043989 prot_G00294 [chloroplast] + 0.00585607 prot_G00357 [chloroplast] + 0.00411388 prot_G00602 [chloroplast] + 0.00354605 prot_G00645 [chloroplast] + 0.00334461 prot_G00899 [chloroplast] + 0.00747528 prot_G01087 [chloroplast] + 0.0106338 prot_G01424 [chloroplast] + 0.0170967 prot_G01606 [chloroplast] + 0.0266649 prot_G01623 [chloroplast] + 0.0033811 prot_G01701 [chloroplast] + 0.0118793 prot_G01704 [chloroplast] + 0.0144323 prot_P56761 [chloroplast] + 0.00342562 prot_P56779 [chloroplast] + 0.00150243 prot_P56781 [chloroplast] + 0.0025454 prot_P56782 [chloroplast] + 0.00239724 prot_P56790 [chloroplast] + 0.00163125 prot_P60129 [chloroplast] + 0.00139477 prot_P61839 [chloroplast] + 0.00161446 prot_P62095 [chloroplast] + 0.00152104 prot_P62100 [chloroplast] + 0.00138054 prot_P62109 [chloroplast] + 0.00172321 prot_P62113 [chloroplast] -> O2, oxygen [chloroplast] + 4 H+, proton [thylakoidLumen] + 2 Plastoquinol-9 [chloroplast]. photosystem II (EC 1.10.3.9), encoded by ATSah_0_CG10040 and ATSah_0_CG10560 and ATSah_0_CG10890 and ATSah_0_CG11090 and ATSah_0_1G15510 and ATSah_0_1G42560 and ATSah_0_1G60130 and ATSah_0_1G70900 and ATSah_0_2G15380 and ATSah_0_2G30860 and ATSah_0_3G30240 and ATSah_0_4G14820 and ATSah_0_5G64760 and AtCg00070 and AtCg00080 and AtCg00220 and AtCg00270 and AtCg00300 and AtCg00550 and AtCg00560 and AtCg00570 and AtCg00580 and AtCg00690 and AtCg00700.
- 2 H2O, water [chloroplast] + 4 H+, proton [chloroplast] + 4 Photon [chloroplast] + 2 Plastoquinone-9 [chloroplast] + 0.0101535 prot_G00236 [chloroplast] + 0.00851752 prot_G00247 [chloroplast] + 0.0043989 prot_G00294 [chloroplast] + 0.00585607 prot_G00357 [chloroplast] + 0.00411388 prot_G00602 [chloroplast] + 0.00354605 prot_G00645 [chloroplast] + 0.00334461 prot_G00899 [chloroplast] + 0.00747528 prot_G01087 [chloroplast] + 0.0106338 prot_G01424 [chloroplast] + 0.0266649 prot_G01623 [chloroplast] + 0.0033811 prot_G01673 [chloroplast] + 0.0118793 prot_G01704 [chloroplast] + 0.0170967 prot_G01712 [chloroplast] + 0.0144323 prot_P56761 [chloroplast] + 0.00342562 prot_P56779 [chloroplast] + 0.00150243 prot_P56781 [chloroplast] + 0.0025454 prot_P56782 [chloroplast] + 0.00239724 prot_P56790 [chloroplast] + 0.00163125 prot_P60129 [chloroplast] + 0.00139477 prot_P61839 [chloroplast] + 0.00161446 prot_P62095 [chloroplast] + 0.00152104 prot_P62100 [chloroplast] + 0.00138054 prot_P62109 [chloroplast] + 0.00172321 prot_P62113 [chloroplast] -> O2, oxygen [chloroplast] + 4 H+, proton [thylakoidLumen] + 2 Plastoquinol-9 [chloroplast]. photosystem II (EC 1.10.3.9), encoded by ATSah_0_CG10040 and ATSah_0_CG10560 and ATSah_0_CG10880 and ATSah_0_CG11100 and ATSah_0_1G15510 and ATSah_0_1G42560 and ATSah_0_1G60130 and ATSah_0_1G70900 and ATSah_0_2G15380 and ATSah_0_2G30860 and ATSah_0_3G30240 and ATSah_0_4G14820 and ATSah_0_5G64760 and AtCg00070 and AtCg00080 and AtCg00220 and AtCg00270 and AtCg00300 and AtCg00550 and AtCg00560 and AtCg00570 and AtCg00580 and AtCg00690 and AtCg00700.